Path2Models BMID000000142556: Glyoxylate and dicarboxylate metabolism
Organism: Sulfolobus islandicus LAL14/1
20 reactions and 24 genes.
The model assigns no subsystems; reactions are grouped by the KEGG pathway of their KEGG reaction, so a group may be only a fragment of its pathway. Arrows are two-way because the pipeline did not curate directions.

reaction | equation | compartment | EC | gene rule | PMID
isocitrate hydro-lyase (cis-aconitate-forming) | H2O + cis-aconitate(3-) ⇌ isocitrate(3-) | intracellular | 4.2.1.3 | acnA [SiL_1014] | -
isocitrate glyoxylate-lyase (succinate-forming) | isocitrate(3-) ⇌ succinate(2-) + glyoxylate | intracellular | 4.1.3.1 | aceA [SiL_0911] | -
acetyl-CoA:glyoxylate C-acetyltransferase (thioester-hydrolysing, carboxymethyl-forming) | H2O + acetyl-CoA(4-) + glyoxylate ⇌ H(+) + CoA + (S)-malate | intracellular | 2.3.3.9, 4.1.3.2 | SIL_RS04540 [SiL_0910] | -
(S)-malate:NAD+ oxidoreductase | H(+) + NADH(2-) + oxaloacetate ⇌ NAD(+) + (S)-malate | intracellular | 1.1.1.299, 1.1.1.37, 1.1.1.38 | SIL_RS12900 [SiL_2571] | -
Formate:NAD+ oxidoreductase | formate + NAD(+) ⇌ NADH(2-) + CO(2) | intracellular | 1.2.1.2 | fdhF [SiL_1074] or fdhF [SiL_2323] | -
glycine synthase | glycine + (6S)-5,6,7,8-tetrahydrofolate + NAD(+) ⇌ NADH(2-) + CO(2) + NH4(+) + (6R)-5,10-methylenetetrahydrofolate | intracellular | 1.4.4.2, 1.8.1.4, 2.1.2.10 | gcvH [SiL_1041] or gcvH [SiL_1160] or gcvT [SiL_1161] | -
5,10-Methylenetetrahydrofolate:glycine hydroxymethyltransferase | (6R)-5,10-methylenetetrahydrofolate + H2O + glycine ⇌ L-serine + (6S)-5,6,7,8-tetrahydrofolate | intracellular | 2.1.2.1 | glyA [SiL_1460] or gcvT [SiL_1161] | -
L-Serine:glyoxylate aminotransferase | L-serine + glyoxylate ⇌ glycine + 3-hydroxypyruvate | intracellular | 2.6.1.45 | glyA [SiL_1460] | -
Glycolate:NAD+ oxidoreductase | H(+) + NADH(2-) + glyoxylate ⇌ glycolate + NAD(+) | intracellular | 1.1.1.26, 1.1.1.29, 1.1.1.79 | SIL_RS10370 [SiL_2059] | -
Glycolate:oxygen 2-oxidoreductase | hydrogen peroxide + glyoxylate ⇌ glycolate + dioxygen | intracellular | 1.1.3.-, 1.1.3.15 | SIL_RS10370 [SiL_2059] | -
glycolate:NADP+ oxidoreductase | H(+) + NADPH + glyoxylate ⇌ glycolate + NADP(+) | intracellular | 1.1.1.26, 1.1.1.79 | SIL_RS10370 [SiL_2059] | -
glycolate:acceptor 2-oxidoreductase | AH2 + glyoxylate ⇌ glycolate + an oxidized electron acceptor | intracellular | 1.1.99.14 | SIL_RS10370 [SiL_2059] | -
D-Ribulose 1,5-bisphosphate oxygenase | 2 H(+) + 3-phospho-D-glycerate + 2-phosphonatoglycolate(3-) ⇌ D-ribulose 1,5-bisphosphate(4-) + dioxygen | intracellular | 4.1.1.-, 4.1.1.39 | SIL_RS02525 [SiL_0512] | -
L-Glutamate:ammonia ligase (ADP-forming) | H(+) + L-glutamine zwitterion + ADP + phosphate ⇌ NH4(+) + ATP + L-glutamate | intracellular | 6.3.1.2 | SIL_RS01110 [SiL_0224] or glnA [SiL_1626] or SIL_RS13010 [SiL_2593] | -
citrate hydro-lyase (cis-aconitate-forming) | H2O + cis-aconitate(3-) ⇌ citrate | intracellular | 4.2.1.3, 4.2.1.4 | acnA [SiL_1014] | -
acetyl-CoA:oxaloacetate C-acetyltransferase (thioester-hydrolysing) | H2O + acetyl-CoA(4-) + oxaloacetate ⇌ H(+) + CoA + citrate | intracellular | 2.3.3.1, 2.3.3.3, 4.1.3.7 | gltA [SiL_2567] or SIL_RS02330 [SiL_0470] | -
Acetyl-CoA:acetyl-CoA C-acetyltransferase | CoA + acetoacetyl-CoA(4-) ⇌ 2 acetyl-CoA(4-) | intracellular | 2.3.1.16, 2.3.1.9 | SIL_RS00820 [SiL_0166] or SIL_RS01390 [SiL_0278] or SIL_RS03755 [SiL_0749] or SIL_RS03760 [SiL_0750] or SIL_RS11510 [SiL_2285] or SIL_RS12695 [SiL_2528] | -
(R)-Methylmalonyl-CoA CoA-carbonylmutase | succinyl-CoA(5-) ⇌ (R)-methylmalonyl-CoA(5-) | intracellular | 5.4.99.2 | SIL_RS00375 [SiL_0075] or SIL_RS01030 [SiL_0208] | -
Methylmalonyl-CoA epimerase | (R)-methylmalonyl-CoA(5-) ⇌ (S)-methylmalonyl-CoA(5-) | intracellular | 5.1.99.1 | mce [SiL_0209] | -
(2S)-ethylmalonyl-CoA epimerase | (2S)-ethylmalonyl-CoA ⇌ (S)-ethylmalonyl-CoA | intracellular | 5.1.99.1 | mce [SiL_0209] | -

Genes: acnA, gltA, SIL_RS02330, SIL_RS12900, SIL_RS00820, SIL_RS01390, SIL_RS03755, SIL_RS03760, SIL_RS11510, SIL_RS12695, SIL_RS01110, glnA, SIL_RS13010, glyA, gcvT, SIL_RS00375, SIL_RS01030, mce, SIL_RS04540, aceA, SIL_RS10370, fdhF, gcvH, SIL_RS02525